# Microbial metabolism in diverse environments - Mycobacterium intracellulare subsp. chimaera (part 2 of 3)
KEGG pathway mchi01120
Organism: Mycobacterium intracellulare subsp. chimaera (Prokaryotes > Bacteria > Actinomycetota > Mycobacterium)
Derived from the reference map by orthology, which does not show that the pathway is active here.

Further reactions:
- 3-Oxoadipyl-CoA <=> Succinyl-CoA. Succinyl-CoA + Acetyl-CoA <=> CoA + 3-Oxoadipyl-CoA (R00829, EC 2.3.1.16). Catalysed by acetyl-CoA acyltransferase: AN480_04775, AN480_05025, AN480_06990, AN480_10865, AN480_18580, AN480_21285.
- 5,10-Methylenetetrahydromethanopterin <=> 5-Methyl-5,6,7,8-tetrahydromethanopterin. 5,10-Methylenetetrahydromethanopterin + Reduced coenzyme F420 <=> 5-Methyl-5,6,7,8-tetrahydromethanopterin + Coenzyme F420 (R04464, EC 1.5.98.2). Catalysed by 5,10-methylenetetrahydromethanopterin reductase: AN480_04710, AN480_12585, AN480_20895.
- Acetate <=> Acetyl-CoA. ATP + Acetate + CoA <=> AMP + Diphosphate + Acetyl-CoA (R00235, EC 6.2.1.1). Catalysed by acetyl-CoA synthetase: AN480_02055.
- 10-Formyltetrahydrofolate <=> 5,10-Methenyltetrahydrofolate. 5,10-Methenyltetrahydrofolate + H2O <=> 10-Formyltetrahydrofolate + H+ (R01655, EC 3.5.4.9). Catalysed by methylenetetrahydrofolate dehydrogenase (NADP+) / methenyltetrahydrofolate cyclohydrolase: AN480_21970.
- 5,10-Methenyltetrahydrofolate <=> 5,10-Methylenetetrahydrofolate. 5,10-Methylenetetrahydrofolate + NADP+ <=> 5,10-Methenyltetrahydrofolate + NADPH (R01220, EC 1.5.1.5). Catalysed by methylenetetrahydrofolate dehydrogenase (NADP+) / methenyltetrahydrofolate cyclohydrolase: AN480_21970.
- (2R)-3-Sulfolactate <=> 3-Sulfopyruvate. (2R)-3-Sulfolactate + NAD+ <=> 3-Sulfopyruvate + NADH + H+ (R07136, EC 1.1.1.37). Catalysed by malate dehydrogenase: AN480_07475.
- L-Aspartate <=> 4-Phospho-L-aspartate. ATP + L-Aspartate <=> ADP + 4-Phospho-L-aspartate (R00480, EC 2.7.2.4). Catalysed by aspartate kinase: AN480_01765.
- 4-Phospho-L-aspartate <=> L-Aspartate 4-semialdehyde. L-Aspartate 4-semialdehyde + Orthophosphate + NADP+ <=> 4-Phospho-L-aspartate + NADPH + H+ (R02291, EC 1.2.1.11). Catalysed by aspartate-semialdehyde dehydrogenase: AN480_01770.
- 2-Hydroxycyclohexane-1-carbonyl-CoA <=> 2-Oxocyclohexane-1-carbonyl-CoA. 2-Hydroxycyclohexane-1-carbonyl-CoA + NAD+ <=> 2-Oxocyclohexane-1-carbonyl-CoA + NADH + H+ (R05582, EC 1.1.1.-). Catalysed by 2-hydroxycyclohexanecarboxyl-CoA dehydrogenase: AN480_00475, AN480_05240, AN480_14870, AN480_19990, AN480_24340.
- 3-Oxopropanoate <=> Acetyl-CoA. 3-Oxopropanoate + CoA + NAD+ <=> Acetyl-CoA + CO2 + NADH + H+ (R00705, EC 1.2.1.18, 1.2.1.27). Catalysed by malonate-semialdehyde dehydrogenase (acetylating) / methylmalonate-semialdehyde dehydrogenase: AN480_22510.
- 3-Oxopropanoate <=> Acetyl-CoA. 3-Oxopropanoate + CoA + NADP+ <=> Acetyl-CoA + CO2 + NADPH + H+ (R00706, EC 1.2.1.18). Catalysed by malonate-semialdehyde dehydrogenase (acetylating) / methylmalonate-semialdehyde dehydrogenase: AN480_22510.
- D-Fructose 6-phosphate <=> D-Fructose 1,6-bisphosphate. ATP + D-Fructose 6-phosphate <=> ADP + D-Fructose 1,6-bisphosphate (R00756, EC 2.7.1.11). Catalysed by ATP-dependent phosphofructokinase / diphosphate-dependent phosphofructokinase: AN480_19430.
- 2-Oxo-2,3-dihydrofuran-5-acetate <=> 3-Oxoadipate. 2-Oxo-2,3-dihydrofuran-5-acetate + H2O <=> 3-Oxoadipate (R02991, EC 3.1.1.24). Catalysed by 3-oxoadipate enol-lactonase: AN480_25345.
- Nitric oxide <=> Nitrous oxide. 2 Nitric oxide + 2 Ferrocytochrome c + 2 H+ <=> Nitrous oxide + 2 Ferricytochrome c + H2O (R00294, EC 1.7.2.5). Catalysed by nitric oxide reductase subunit B: AN480_10115, AN480_20320.
- Acetaldehyde <=> Acetate. Acetaldehyde + NAD+ + H2O <=> Acetate + NADH + H+ (R00710, EC 1.2.1.3). Catalysed by aldehyde dehydrogenase (NAD+): AN480_03015, AN480_05160, AN480_05245, AN480_06985, AN480_07280, AN480_08410, AN480_09620, AN480_09790, AN480_10725, AN480_14990, AN480_17955, AN480_20955, AN480_23300, AN480_25295, AN480_25810, AN480_26115.
- Acetaldehyde <=> Acetate. Acetaldehyde + NADP+ + H2O <=> Acetate + NADPH + H+ (R00711, EC 1.2.1.-). Catalysed by aldehyde dehydrogenase: AN480_23915.
- Glycolate <=> Glyoxylate. Glycolate + Oxygen <=> Glyoxylate + Hydrogen peroxide (R00475, EC 1.1.3.15). Catalysed by glycolate dehydrogenase FAD-linked subunit: AN480_07545, AN480_11090.
- Glycolate <=> Glyoxylate. Glycolate + Acceptor <=> Glyoxylate + Reduced acceptor (R00476, EC 1.1.99.14). Catalysed by glycolate dehydrogenase FAD-linked subunit: AN480_07545, AN480_11090.
- Succinate + 2-Hydroxy-2,4-pentadienoate <=> 2-Hydroxy-6-oxonona-2,4-diene-1,9-dioate. 2-Hydroxy-2,4-pentadienoate + Succinate <=> 2-Hydroxy-6-oxonona-2,4-diene-1,9-dioate + H2O (R02603, EC 3.7.1.14). Catalysed by 2-hydroxy-6-oxonona-2,4-dienedioate hydrolase: AN480_04820, AN480_05125.
- (S)-Malate <=> Glyoxylate. (S)-Malate + CoA <=> Acetyl-CoA + H2O + Glyoxylate (R00472, EC 2.3.3.9). Catalysed by malate synthase: AN480_14240.
- Pyruvate <=> Phosphoenolpyruvate. ATP + Pyruvate <=> ADP + Phosphoenolpyruvate (R00200, EC 2.7.1.40). Catalysed by pyruvate kinase: AN480_15690.
- Phosphoenolpyruvate <=> Enolpyruvoyl-2-diphospho-5'-guanosine. Phosphoenolpyruvate + GTP <=> Enolpyruvoyl-2-diphospho-5'-guanosine + Diphosphate (R12646, EC 2.7.7.105). Catalysed by 2-phospho-L-lactate/phosphoenolpyruvate guanylyltransferase: AN480_19300.
- Enolpyruvoyl-2-diphospho-5'-guanosine + 7,8-Didemethyl-8-hydroxy-5-deazariboflavin <=> Dehydro coenzyme F420-0. Enolpyruvoyl-2-diphospho-5'-guanosine + 7,8-Didemethyl-8-hydroxy-5-deazariboflavin <=> GMP + Dehydro coenzyme F420-0 (R12648, EC 2.7.8.28). Catalysed by LPPG:FO 2-phospho-L-lactate transferase: AN480_21440.
- Dehydro coenzyme F420-0 <=> Coenzyme F420-0. Coenzyme F420-0 + FMN <=> Dehydro coenzyme F420-0 + Reduced FMN (R12720, EC 1.3.8.17). Catalysed by dehydro coenzyme F420 reductase / coenzyme F420-0:L-glutamate ligase / coenzyme F420-1:gamma-L-glutamate ligase: AN480_21445.
- Pyruvate <=> Acetyl-CoA. Pyruvate + CoA + NAD+ <=> Acetyl-CoA + CO2 + NADH + H+ (R00209, EC 1.2.1.104). Catalysed by pyruvate dehydrogenase E1 component: AN480_11295; dihydrolipoyl dehydrogenase: AN480_23895.
- Pyruvate + Succinate semialdehyde <=> 2,4-Dihydroxyhept-2-enedioate. Succinate semialdehyde + Pyruvate <=> 2,4-Dihydroxyhept-2-enedioate (R01647, EC 4.1.2.52). Catalysed by 4-hydroxy-2-oxoheptanedioate aldolase: AN480_09930, AN480_25675.
- Succinate semialdehyde <=> Succinate. Succinate semialdehyde + NAD+ + H2O <=> Succinate + NADH + H+ (R00713, EC 1.2.1.16). Catalysed by succinate-semialdehyde dehydrogenase / glutarate-semialdehyde dehydrogenase: AN480_15165, AN480_25220.
- Succinate semialdehyde <=> Succinate. Succinate semialdehyde + NADP+ + H2O <=> Succinate + NADPH + H+ (R00714, EC 1.2.1.16, 1.2.1.79). Catalysed by succinate-semialdehyde dehydrogenase / glutarate-semialdehyde dehydrogenase: AN480_15165, AN480_25220.
- (S)-3-Hydroxybutanoyl-CoA <=> Acetoacetyl-CoA. (S)-3-Hydroxybutanoyl-CoA + NADP+ <=> Acetoacetyl-CoA + NADPH + H+ (R01976, EC 1.1.1.157). Catalysed by 3-hydroxybutyryl-CoA dehydrogenase: AN480_23865.
- Oxaloacetate <=> Phosphoenolpyruvate. GTP + Oxaloacetate <=> GDP + Phosphoenolpyruvate + CO2 (R00431, EC 4.1.1.32). Catalysed by phosphoenolpyruvate carboxykinase (GTP): AN480_25395.
- Oxaloacetate <=> Phosphoenolpyruvate. ITP + Oxaloacetate <=> IDP + Phosphoenolpyruvate + CO2 (R00726, EC 4.1.1.32). Catalysed by phosphoenolpyruvate carboxykinase (GTP): AN480_25395.
- Adipyl-CoA <=> 5-Carboxy-2-pentenoyl-CoA. Adipyl-CoA + FAD <=> 5-Carboxy-2-pentenoyl-CoA + FADH2 (R06943, EC 1.3.99.-). Catalysed by acyl-CoA dehydrogenase: AN480_08050.
- L-Glutamate <=> L-Glutamine. 2 L-Glutamate + NADP+ <=> L-Glutamine + 2-Oxoglutarate + NADPH + H+ (R00114, EC 1.4.1.13). Catalysed by glutamate synthase (NADPH) large chain: AN480_00900; glutamate synthase (NADPH) small chain: gltD.
- L-Glutamate <=> 2-Oxoglutarate. L-Glutamate + NAD+ + H2O <=> 2-Oxoglutarate + Ammonia + NADH + H+ (R00243, EC 1.4.1.2). Catalysed by glutamate dehydrogenase: AN480_08650.
- 2-Oxoglutarate <=> Succinyl-CoA. 2-Oxoglutarate + CoA + NAD+ <=> Succinyl-CoA + CO2 + NADH + H+ (R08549, EC 1.2.1.105). Catalysed by dihydrolipoyl dehydrogenase: AN480_23895; multifunctional 2-oxoglutarate metabolism enzyme: AN480_07500.
- L-Glutamate <=> 4-Aminobutanoate. L-Glutamate <=> 4-Aminobutanoate + CO2 (R00261, EC 4.1.1.15). Catalysed by glutamate decarboxylase: AN480_22285.
- 4-Aminobutanoate <=> Succinate semialdehyde. 4-Aminobutanoate + 2-Oxoglutarate <=> Succinate semialdehyde + L-Glutamate (R01648, EC 2.6.1.19). Catalysed by 4-aminobutyrate aminotransferase / (S)-3-amino-2-methylpropionate transaminase / 5-aminovalerate transaminase: AN480_17545.
- L-Glutamate <=> L-Glutamyl-tRNA(Glu). tRNA(Glu) + L-Glutamate + ATP <=> L-Glutamyl-tRNA(Glu) + Diphosphate + AMP (R05578, EC 6.1.1.17). Catalysed by glutamyl-tRNA synthetase: AN480_19350.
- L-Glutamyl-tRNA(Glu) <=> (S)-4-Amino-5-oxopentanoate. L-Glutamyl-tRNA(Glu) + NADPH + H+ <=> (S)-4-Amino-5-oxopentanoate + tRNA(Glu) + NADP+ (R04109, EC 1.2.1.70). Catalysed by glutamyl-tRNA reductase: AN480_23670.
- (S)-4-Amino-5-oxopentanoate <=> 5-Aminolevulinate. 5-Aminolevulinate <=> (S)-4-Amino-5-oxopentanoate (R02272, EC 5.4.3.8). Catalysed by glutamate-1-semialdehyde 2,1-aminomutase: AN480_23575.
- 5-Aminolevulinate <=> Porphobilinogen. 2 5-Aminolevulinate <=> Porphobilinogen + 2 H2O (R00036, EC 4.2.1.24). Catalysed by porphobilinogen synthase: AN480_23655.
- Porphobilinogen <=> Hydroxymethylbilane. 4 Porphobilinogen + H2O <=> Hydroxymethylbilane + 4 Ammonia (R00084, EC 2.5.1.61). Catalysed by hydroxymethylbilane synthase: AN480_23665.
- Hydroxymethylbilane <=> Uroporphyrinogen III. Hydroxymethylbilane <=> Uroporphyrinogen III + H2O (R03165, EC 4.2.1.75). Catalysed by uroporphyrinogen-III synthase: AN480_24985; uroporphyrinogen III methyltransferase / synthase: AN480_23660.
- Uroporphyrinogen III <=> Precorrin 2. 2 S-Adenosyl-L-methionine + Uroporphyrinogen III <=> 2 S-Adenosyl-L-homocysteine + Precorrin 2 (R03194, EC 2.1.1.107). Catalysed by uroporphyrin-III C-methyltransferase / precorrin-2 dehydrogenase / sirohydrochlorin ferrochelatase: AN480_18675; uroporphyrinogen III methyltransferase / synthase: AN480_23660.
- Precorrin 2 <=> Sirohydrochlorin. Precorrin 2 + NAD+ <=> Sirohydrochlorin + NADH + H+ (R03947, EC 1.3.1.76). Catalysed by uroporphyrin-III C-methyltransferase / precorrin-2 dehydrogenase / sirohydrochlorin ferrochelatase: AN480_18675.
- Isocitrate <=> Glyoxylate. Isocitrate <=> Succinate + Glyoxylate (R00479, EC 4.1.3.1). Catalysed by isocitrate/methylisocitrate lyase: AN480_13770, AN480_23870.
- 3-Phospho-D-glycerate <=> 3-Phosphonooxypyruvate. 3-Phospho-D-glycerate + NAD+ <=> 3-Phosphonooxypyruvate + NADH + H+ (R01513, EC 1.1.1.95). Catalysed by D-3-phosphoglycerate dehydrogenase / 2-oxoglutarate reductase: AN480_09940, AN480_19375, AN480_22570.
- D-Fructose 6-phosphate <=> D-Erythrose 4-phosphate. D-Fructose 6-phosphate + Orthophosphate <=> Acetyl phosphate + D-Erythrose 4-phosphate + H2O (R00761, EC 4.1.2.22). Catalysed by xylulose-5-phosphate/fructose-6-phosphate phosphoketolase: AN480_14120, AN480_28175.
- D-Fructose 6-phosphate <=> D-Fructose 1,6-bisphosphate. Diphosphate + D-Fructose 6-phosphate <=> Orthophosphate + D-Fructose 1,6-bisphosphate (R00764, EC 2.7.1.90). Catalysed by ATP-dependent phosphofructokinase / diphosphate-dependent phosphofructokinase: AN480_19430.
- D-Ribose 5-phosphate <=> 5-Phospho-alpha-D-ribose 1-diphosphate. ATP + D-Ribose 5-phosphate <=> AMP + 5-Phospho-alpha-D-ribose 1-diphosphate (R01049, EC 2.7.6.1). Catalysed by ribose-phosphate pyrophosphokinase: AN480_06370.
- L-Serine <=> O-Acetyl-L-serine. L-Serine + Acetyl-CoA <=> O-Acetyl-L-serine + CoA (R00586, EC 2.3.1.30). Catalysed by serine O-acetyltransferase: AN480_10380.
- Hydrogen sulfide + O-Acetyl-L-serine <=> Acetate + L-Cysteine. O-Acetyl-L-serine + Hydrogen sulfide <=> L-Cysteine + Acetate (R00897, EC 2.5.1.47). Catalysed by cysteine synthase: AN480_01970, AN480_10385.
- L-Serine <=> 5,10-Methylenetetrahydromethanopterin. L-Serine + 5,6,7,8-Tetrahydromethanopterin <=> 5,10-Methylenetetrahydromethanopterin + Glycine + H2O (R09099, EC 2.1.2.1). Catalysed by glycine hydroxymethyltransferase: AN480_06685.
- 2-Phospho-D-glycerate <=> 3-Phospho-D-glycerate (R01518, EC 5.4.2.11). Catalysed by 2,3-bisphosphoglycerate-dependent phosphoglycerate mutase: AN480_23770.
- alpha-D-Glucose 6-phosphate <=> beta-D-Fructose 6-phosphate (R02740, EC 5.3.1.9). Catalysed by glucose-6-phosphate isomerase: AN480_05855.
- Homogentisate <=> 4-Maleylacetoacetate. Homogentisate + Oxygen <=> 4-Maleylacetoacetate (R02519, EC 1.13.11.5). Catalysed by homogentisate 1,2-dioxygenase: AN480_20375.
- 4-Hydroxybenzoate <=> Phenol. 4-Hydroxybenzoate <=> Phenol + CO2 (R01238, EC 4.1.1.61). Catalysed by flavin prenyltransferase: AN480_20905.
- 3,4-Dihydroxybenzoate <=> 3-Carboxy-cis,cis-muconate. 3,4-Dihydroxybenzoate + Oxygen <=> 3-Carboxy-cis,cis-muconate (R01631, EC 1.13.11.3). Catalysed by protocatechuate 3,4-dioxygenase, alpha subunit: AN480_17740; protocatechuate 3,4-dioxygenase, beta subunit: AN480_17745.
- Formate <=> CO2. Formate + NAD+ <=> H+ + CO2 + NADH (R00519, EC 1.17.1.9). Catalysed by formate dehydrogenase: AN480_25130.
- S-(Hydroxymethyl)glutathione <=> S-Formylglutathione. S-(Hydroxymethyl)glutathione + NAD+ <=> S-Formylglutathione + NADH + H+ (R06983, EC 1.1.1.284). Catalysed by S-(hydroxymethyl)glutathione dehydrogenase / alcohol dehydrogenase: AN480_02985, AN480_10860, AN480_23350.
- D-Gluconic acid <=> 6-Phospho-D-gluconate. ATP + D-Gluconic acid <=> ADP + 6-Phospho-D-gluconate (R01737, EC 2.7.1.12). Catalysed by gluconokinase: AN480_12420.
- L-Aspartate 4-semialdehyde <=> (2S,4S)-4-Hydroxy-2,3,4,5-tetrahydrodipicolinate. L-Aspartate 4-semialdehyde + Pyruvate <=> (2S,4S)-4-Hydroxy-2,3,4,5-tetrahydrodipicolinate + H2O (R10147, EC 4.3.3.7). Catalysed by 4-hydroxy-tetrahydrodipicolinate synthase: AN480_08135, AN480_17210, AN480_18400.
- 3-Hydroxypimeloyl-CoA <=> 3-Oxopimeloyl-CoA. 3-Hydroxypimeloyl-CoA + NAD+ <=> 3-Oxopimeloyl-CoA + NADH + H+ (R05305, EC 1.1.1.35). Catalysed by 3-hydroxyacyl-CoA dehydrogenase / enoyl-CoA hydratase / 3-hydroxybutyryl-CoA epimerase: AN480_05415.
- 3-Oxopimeloyl-CoA <=> Glutaryl-CoA. 3-Oxopimeloyl-CoA + CoA <=> Glutaryl-CoA + Acetyl-CoA (R05586, EC 2.3.1.16). Catalysed by acetyl-CoA acyltransferase: AN480_04775, AN480_05025, AN480_06990, AN480_10865, AN480_18580, AN480_21285.
- Ammonia <=> L-Glutamine. ATP + L-Glutamate + Ammonia <=> ADP + Orthophosphate + L-Glutamine (R00253, EC 6.3.1.2). Catalysed by glutamine synthetase: AN480_11440, AN480_11465, AN480_13985, AN480_18760.
- (S)-Ureidoglycine <=> (S)-Ureidoglycolate. (S)-Ureidoglycine + H2O <=> (S)-Ureidoglycolate + Ammonia (R05554, EC 3.5.3.26). Catalysed by (S)-ureidoglycine aminohydrolase: AN480_10060.
- Acrylic acid <=> Acrylamide. Acrylic acid + Ammonia <=> Acrylamide + H2O (R05551, EC 3.5.1.4). Catalysed by amidase: AN480_02910, AN480_07575, AN480_10295, AN480_18915.
- 3'-Phosphoadenylyl sulfate <=> Adenylyl sulfate. 3'-Phosphoadenylyl sulfate + H2O <=> Adenylyl sulfate + Orthophosphate (R00508, EC 3.1.3.7). Catalysed by 3'(2'), 5'-bisphosphate nucleotidase: AN480_10875, AN480_11900; bifunctional oligoribonuclease and PAP phosphatase NrnA: AN480_18630.
- O-Succinyl-L-homoserine + Hydrogen sulfide <=> L-Homocysteine + Succinate (R01288, EC 2.5.1.48, 2.5.1.-). Catalysed by cystathionine gamma-synthase: AN480_06630; O-succinylhomoserine sulfhydrylase: AN480_24370.
- Hydrogen sulfide <=> Polysulfide. n Hydrogen sulfide + n Quinone <=> Polysulfide + n Hydroquinone (R10152, EC 1.8.5.4). Catalysed by sulfide:quinone oxidoreductase: AN480_16120.
- Methanethiol <=> Dimethyl sulfide. S-Adenosyl-L-methionine + Methanethiol <=> S-Adenosyl-L-homocysteine + Dimethyl sulfide (R11546, EC 2.1.1.334). Catalysed by methanethiol S-methyltransferase: AN480_21330.
- Thiosulfate <=> Sulfite. Thiosulfate + Cyanide ion <=> Sulfite + Thiocyanate (R01931, EC 2.8.1.1). Catalysed by thiosulfate/3-mercaptopyruvate sulfurtransferase: AN480_03300, AN480_10995, AN480_21625.
- D-Glucose 1-phosphate <=> UDP-glucose. UTP + D-Glucose 1-phosphate <=> Diphosphate + UDP-glucose (R00289, EC 2.7.7.9). Catalysed by UTP--glucose-1-phosphate uridylyltransferase: AN480_06020.
- UDP-glucose <=> UDP-glucuronate. UDP-glucose + H2O + 2 NAD+ <=> UDP-glucuronate + 2 NADH + 2 H+ (R00286, EC 1.1.1.22). Catalysed by UDPglucose 6-dehydrogenase: AN480_16215, AN480_24605.
- O-Phospho-L-serine <=> L-Serine. O-Phospho-L-serine + H2O <=> L-Serine + Orthophosphate (R00582, EC 3.1.3.3). Catalysed by phosphoserine phosphatase: AN480_19725.
- Ethanol <=> Acetaldehyde. Ethanol + NADP+ <=> Acetaldehyde + NADPH + H+ (R00746, EC 1.1.1.2). Catalysed by alcohol dehydrogenase (NADP+): AN480_19740.
- Ethanol <=> Acetaldehyde. Ethanol + NAD+ <=> Acetaldehyde + NADH + H+ (R00754, EC 1.1.1.1). Catalysed by alcohol dehydrogenase: AN480_04220; S-(hydroxymethyl)glutathione dehydrogenase / alcohol dehydrogenase: AN480_02985, AN480_10860, AN480_23350; alcohol dehydrogenase, propanol-preferring: AN480_14130.
- D-Fructose 1-phosphate <=> Glycerone phosphate. D-Fructose 1-phosphate <=> Glycerone phosphate + D-Glyceraldehyde (R02568, EC 4.1.2.13). Catalysed by fructose-bisphosphate aldolase, class I: AN480_26520, AN480_28570, AN480_28705; fructose-bisphosphate aldolase, class II: AN480_24425.
- alpha-D-Glucose <=> beta-D-Glucose (R01602, EC 5.1.3.3). Catalysed by aldose 1-epimerase: AN480_24495.
- beta-D-Glucose <=> beta-D-Glucose 6-phosphate. ATP + beta-D-Glucose <=> ADP + beta-D-Glucose 6-phosphate (R01600, EC 2.7.1.2). Catalysed by glucokinase: AN480_22930.
- beta-D-Glucose <=> beta-D-Glucose 6-phosphate. Polyphosphate + beta-D-Glucose <=> Polyphosphate + beta-D-Glucose 6-phosphate (R02187, EC 2.7.1.63). Catalysed by polyphosphate glucokinase: AN480_18155.
- alpha-D-Glucose <=> alpha-D-Glucose 6-phosphate. ATP + alpha-D-Glucose <=> ADP + alpha-D-Glucose 6-phosphate (R01786, EC 2.7.1.2). Catalysed by glucokinase: AN480_22930.
- alpha-D-Glucose <=> alpha-D-Glucose 6-phosphate. Polyphosphate + alpha-D-Glucose <=> Polyphosphate + alpha-D-Glucose 6-phosphate (R02189, EC 2.7.1.63). Catalysed by polyphosphate glucokinase: AN480_18155.
- D-Glucose 1-phosphate <=> alpha-D-Glucose 6-phosphate (R00959, EC 5.4.2.2). Catalysed by phosphoglucomutase: AN480_20065.
- Butanal <=> Butanoyl-CoA. Butanal + CoA + NAD+ <=> Butanoyl-CoA + NADH + H+ (R01172, EC 1.2.1.10). Catalysed by acetaldehyde dehydrogenase: AN480_02680.
- myo-Inositol <=> 2,4,6/3,5-Pentahydroxycyclohexanone. myo-Inositol + NAD+ <=> 2,4,6/3,5-Pentahydroxycyclohexanone + NADH + H+ (R01183, EC 1.1.1.18). Catalysed by myo-inositol 2-dehydrogenase / D-chiro-inositol 1-dehydrogenase: AN480_27980.
- Benzoyl phosphate <=> Benzoate. Benzoyl phosphate + H2O <=> Benzoate + Orthophosphate (R01421, EC 3.6.1.7). Catalysed by acylphosphatase: AN480_19105.
- Cholesterol <=> Cholest-4-en-3-one. Cholesterol + Oxygen <=> Cholest-4-en-3-one + Hydrogen peroxide (R01459, EC 1.1.3.6). Catalysed by cholesterol oxidase: AN480_22170.
- Cholest-4-en-3-one <=> Delta4-Dafachronic acid. Cholest-4-en-3-one + 6 Reduced ferredoxin + 6 H+ + 3 Oxygen <=> Delta4-Dafachronic acid + 6 Oxidized ferredoxin + 4 H2O (R11357, EC 1.14.15.29). Catalysed by cholest-4-en-3-one 26-monooxygenase: AN480_02630, AN480_13920, AN480_23165.
- Delta4-Dafachronic acid <=> (25S)-3-Oxocholest-4-en-26-oyl-CoA. ATP + Delta4-Dafachronic acid + CoA <=> AMP + Diphosphate + (25S)-3-Oxocholest-4-en-26-oyl-CoA (R10770, EC 6.2.1.42). Catalysed by 3-oxocholest-4-en-26-oate---CoA ligase: AN480_02765, AN480_08155, AN480_08215.
- (25S)-3-Oxocholest-4-en-26-oyl-CoA <=> 3-Oxocholest-4,24-dien-26-oyl-CoA. (25S)-3-Oxocholest-4-en-26-oyl-CoA + Acceptor <=> 3-Oxocholest-4,24-dien-26-oyl-CoA + Reduced acceptor (R13463, EC 1.3.99.-). Catalysed by 3-oxocholest-4-en-26-oyl-CoA dehydrogenase alpha subunit: AN480_02800, AN480_09780; 3-oxocholest-4-en-26-oyl-CoA dehydrogenase beta subunit: AN480_02795, AN480_09765.
- Cholest-4-en-3-one <=> (25R)-3-Oxocholest-4-en-26-oate. Cholest-4-en-3-one + 6 Reduced [2Fe-2S] ferredoxin + 3 Oxygen <=> (25R)-3-Oxocholest-4-en-26-oate + 6 Oxidized [2Fe-2S] ferredoxin + 4 H2O (R11361, EC 1.14.15.28). Catalysed by cholest-4-en-3-one 26-monooxygenase: AN480_00700, AN480_02755.
- (25R)-3-Oxocholest-4-en-26-oate <=> (25R)-3-Oxocholest-4-en-26-oyl-CoA. (25R)-3-Oxocholest-4-en-26-oate + ATP + CoA <=> (25R)-3-Oxocholest-4-en-26-oyl-CoA + AMP + Diphosphate (R13461, EC 6.2.1.42). Catalysed by 3-oxocholest-4-en-26-oate---CoA ligase: AN480_02765, AN480_08155, AN480_08215.
- Pyridoxine <=> Pyridoxal. Pyridoxine + NADP+ <=> Pyridoxal + NADPH + H+ (R01708, EC 1.1.1.65). Catalysed by pyridoxine 4-dehydrogenase: AN480_17675, AN480_23450.
- Pyridoxamine <=> Pyridoxal. Pyridoxamine + H2O + Oxygen <=> Pyridoxal + Ammonia + Hydrogen peroxide (R01710, EC 1.4.3.5). Catalysed by pyridoxamine 5'-phosphate oxidase: AN480_05610.
- Pyridoxine <=> Pyridoxal. Pyridoxine + Oxygen <=> Pyridoxal + Hydrogen peroxide (R01711, EC 1.4.3.5). Catalysed by pyridoxamine 5'-phosphate oxidase: AN480_05610.
- L-Homoserine <=> O-Phospho-L-homoserine. ATP + L-Homoserine <=> ADP + O-Phospho-L-homoserine (R01771, EC 2.7.1.39). Catalysed by homoserine kinase: AN480_07760.
- O-Phospho-L-homoserine <=> L-Threonine. O-Phospho-L-homoserine + H2O <=> L-Threonine + Orthophosphate (R01466, EC 4.2.3.1). Catalysed by threonine synthase: AN480_07755, AN480_09460, AN480_12870.
- L-Homoserine <=> L-Aspartate 4-semialdehyde. L-Homoserine + NAD+ <=> L-Aspartate 4-semialdehyde + NADH + H+ (R01773, EC 1.1.1.3). Catalysed by homoserine dehydrogenase: AN480_07750.
- L-Homoserine <=> L-Aspartate 4-semialdehyde. L-Homoserine + NADP+ <=> L-Aspartate 4-semialdehyde + NADPH + H+ (R01775, EC 1.1.1.3). Catalysed by homoserine dehydrogenase: AN480_07750.
- L-Homoserine <=> O-Succinyl-L-homoserine. Succinyl-CoA + L-Homoserine <=> CoA + O-Succinyl-L-homoserine (R01777, EC 2.3.1.46). Catalysed by homoserine O-acetyltransferase/O-succinyltransferase: AN480_21940.
- Androstenedione <=> Androsta-1,4-diene-3,17-dione. Androstenedione + Acceptor <=> Androsta-1,4-diene-3,17-dione + Reduced acceptor (R09884, EC 1.3.99.4). Catalysed by 3-oxosteroid 1-dehydrogenase: AN480_02670, AN480_04835, AN480_14585, AN480_15055, AN480_21590.
- Androsta-1,4-diene-3,17-dione <=> 9alpha-Hydroxyandrosta-1,4-diene-3,17-dione. Androsta-1,4-diene-3,17-dione + 2 Reduced ferredoxin + 2 H+ + Oxygen <=> 9alpha-Hydroxyandrosta-1,4-diene-3,17-dione + 2 Oxidized ferredoxin + H2O (R09860, EC 1.14.15.30). Catalysed by 3-ketosteroid 9alpha-monooxygenase subunit A: AN480_02715, AN480_15050, AN480_18495; 3-ketosteroid 9alpha-monooxygenase subunit B: AN480_02490, AN480_19995.
- 3-Hydroxy-9,10-secoandrosta-1,3,5(10)-triene-9,17-dione <=> 3,4-Dihydroxy-9,10-secoandrosta-1,3,5(10)-triene-9,17-dione. 3-Hydroxy-9,10-secoandrosta-1,3,5(10)-triene-9,17-dione + Reduced FMN + Oxygen <=> 3,4-Dihydroxy-9,10-secoandrosta-1,3,5(10)-triene-9,17-dione + FMN + H2O (R09819, EC 1.14.14.12). Catalysed by 3-hydroxy-9,10-secoandrosta-1,3,5(10)-triene-9,17-dione monooxygenase: AN480_02495, AN480_11150, AN480_14930.
- 3,4-Dihydroxy-9,10-secoandrosta-1,3,5(10)-triene-9,17-dione <=> 3-Hydroxy-5,9,17-trioxo-4,5:9,10-disecoandrosta-1(10),2-dien-4-oate. 3,4-Dihydroxy-9,10-secoandrosta-1,3,5(10)-triene-9,17-dione + Oxygen <=> 3-Hydroxy-5,9,17-trioxo-4,5:9,10-disecoandrosta-1(10),2-dien-4-oate (R04597, EC 1.13.11.25). Catalysed by 3,4-dihydroxy-9,10-secoandrosta-1,3,5(10)-triene-9,17-dione 4,5-dioxygenase: AN480_02505, AN480_14935.
